One subsystem of Lactobacillus casei T71499 (Tjmoutinho/Lactobacillus), a genome-scale metabolic model of Lacticaseibacillus casei T71499: 8 reactions and 6 genes.
The model file names no subsystems; reactions are grouped by the subsystem or pathway that their identifiers have in BiGG, VMH, KEGG or MetaCyc, so a group may be only a fragment of its pathway.

1. D-erythrose 4-phosphate:NAD+ oxidoreductase, EC 1.2.1.72
   H2O + NAD + D-Erythrose4-phosphate → NADH + 2 H+ + 4-Phosphoerythronate  (cytosol)
   Genes: 1051658_._3_._peg_._1428 or 1051658_._3_._peg_._994

2. NAD-dependent threonine 4-phosphate dehydrogenase, EC 1.1.1.262
   NAD + 4-(Phosphonooxy)-threonine ⇌ NADH + H+ + 2-Amino-3-oxo-4-phosphonooxybutyrate  (cytosol)
   Genes: 1051658_._3_._peg_._2743 or 1051658_._3_._peg_._2743

3. rxn05116
   H+ + 2-Amino-3-oxo-4-phosphonooxybutyrate → CO2 + 3-Amino-2-oxopropyl phosphate  (cytosol)
   Genes: 1051658_._3_._peg_._2743

4. ATP:pyridoxal 5'-phosphotransferase, EC 2.7.1.35
   ATP + Pyridoxal ⇌ ADP + Pyridoxal phosphate + H+  (cytosol)
   Genes: 1051658_._3_._peg_._670 or 1051658_._3_._peg_._2166

5. O-Phospho-4-hydroxy-L-threonine phospho-lyase (adding water), EC 4.2.3.1
   H2O + 4-(Phosphonooxy)-threonine → Phosphate + 4-Hydroxy-L-threonine  (cytosol)
   Genes: 1051658_._3_._peg_._2167

6. ATP:pyridoxine 5'-phosphotransferase, EC 2.7.1.-, 2.7.1.35
   ATP + Pyridoxol ⇌ ADP + H+ + Pyridoxine phosphate  (cytosol)
   Genes: 1051658_._3_._peg_._670 or 1051658_._3_._peg_._2166

7. ATP:pyridoxal 5'-phosphotransferase, EC 2.7.1.35
   ATP + PM ⇌ ADP + H+ + Pyridoxamine phosphate  (cytosol)
   Genes: 1051658_._3_._peg_._670 or 1051658_._3_._peg_._2166

8. Pyridoxal 5-phosphate synthase
   L-Glutamine + Glyceraldehyde3-phosphate + D-Ribulose5-phosphate → 3 H2O + Phosphate + Pyridoxal phosphate + L-Glutamate + H+  (cytosol)

Subsystem: Vitamin B6 metabolism